KBase model GCF_000010305.1: Inorganic Ion Transport and Metabolism
Organism: Gemmatimonas aurantiaca T-27
8 reactions and 13 genes.
The model file names no subsystems; reactions are grouped by the subsystem or pathway that their identifiers have in BiGG, VMH, KEGG or MetaCyc, so a group may be only a fragment of its pathway.

reaction | equation | compartment | EC | gene rule | PMID
nitrite transport in via proton symport, reversible | H+ [extracellular space] + Nitrite [extracellular space] <-> H+ [cytosol] + Nitrite [cytosol] | several | - | GAU_RS19445 | -
Cadmium-translocating P-type ATPase | H2O [cytosol] + ATP [cytosol] + Cd2+ [cytosol] -> ADP [cytosol] + Phosphate [cytosol] + H+ [cytosol] + Cd2+ [extracellular space] | several | 3.6.3.3, 3.6.3.46, 3.A.3.-.- | GAU_RS06675 and GAU_RS06780 and GAU_RS11125 and GAU_RS14870 | -
iron (II) transport via ABC system | H2O [cytosol] + ATP [cytosol] + Fe2+ [extracellular space] -> ADP [cytosol] + Phosphate [cytosol] + H+ [cytosol] + Fe2+ [cytosol] | several | - | GAU_RS03135 | -
phosphate-transporting ATPase | H2O [cytosol] + ATP [cytosol] + Phosphate [extracellular space] <-> ADP [cytosol] + 2 Phosphate [cytosol] + H+ [cytosol] | several | 3.6.3.27, 3.A.1.7.-, 7.3.2.1 | GAU_RS12200 and GAU_RS12195 and GAU_RS12190 and GAU_RS12185 and GAU_RS12180 | -
K(+)-importing ATPase | H2O [cytosol] + ATP [cytosol] + K+ [extracellular space] -> ADP [cytosol] + Phosphate [cytosol] + H+ [cytosol] + K+ [cytosol] | several | 3.6.3.10, 3.6.3.12, 7.2.2.d | GAU_RS14815 or GAU_RS14820 | -
ATP phosphohydrolase (ferric-ion-transporting) | H2O [cytosol] + ATP [cytosol] + fe3 [extracellular space] -> ADP [cytosol] + Phosphate [cytosol] + H+ [cytosol] + fe3 [cytosol] | several | 3.6.3.30, 7.2.2.e | - | -
Mercury (Hg+2) ABC transporter | H2O [cytosol] + ATP [cytosol] + Hg2+ [cytosol] -> ADP [cytosol] + Phosphate [cytosol] + H+ [cytosol] + Hg2+ [extracellular space] | several | - | GAU_RS06675 and GAU_RS06780 and GAU_RS11125 and GAU_RS14870 | -
Hydrogen sulfide oxidation | Sulfate + H+ -> 2 O2 + H2S | cytosol | - | - | -

Genes: GAU_RS19445, GAU_RS06675, GAU_RS06780, GAU_RS11125, GAU_RS14870, GAU_RS03135, GAU_RS12200, GAU_RS12195, GAU_RS12190, GAU_RS12185, GAU_RS12180, GAU_RS14815, GAU_RS14820